# 2-Oxocarboxylic acid metabolism - Ammonicoccus fulvus
KEGG pathway afuv01210
Organism: Ammonicoccus fulvus (Prokaryotes > Bacteria > Actinomycetota > Ammonicoccus)
The steps and any description are KEGG's general ones. This genome's genes are matched to them by orthology.
Class: Pathway map

[Valine/isoleucine biosynthesis, pyruvate => valine / 2-oxobutanoate => isoleucine (module M00019, complete in this genome)]
1. Pyruvate => (S)-2-Acetolactate. (S)-2-Acetolactate + CO2 <=> 2 Pyruvate (R00226, EC 2.2.1.6). Catalysed by acetolactate synthase I/II/III large subunit: AADG42_06510, AADG42_07980, AADG42_12025; acetolactate synthase I/III small subunit: ilvN (AADG42_12020).
2. (S)-2-Acetolactate <=> 3-Hydroxy-3-methyl-2-oxobutanoic acid (R05071, EC 1.1.1.86). Catalysed by ketol-acid reductoisomerase: ilvC (AADG42_12015).
3. 3-Hydroxy-3-methyl-2-oxobutanoic acid => (R)-2,3-Dihydroxy-3-methylbutanoate. (R)-2,3-Dihydroxy-3-methylbutanoate + NADP+ <=> 3-Hydroxy-3-methyl-2-oxobutanoic acid + NADPH + H+ (R04440, EC 1.1.1.86). Catalysed by ketol-acid reductoisomerase: ilvC.
Alternative to steps 2-3: (S)-2-Acetolactate => (R)-2,3-Dihydroxy-3-methylbutanoate. (R)-2,3-Dihydroxy-3-methylbutanoate + NADP+ <=> (S)-2-Acetolactate + NADPH + H+ (R04439, EC 1.1.1.86). Catalysed by ketol-acid reductoisomerase: ilvC.
4. (R)-2,3-Dihydroxy-3-methylbutanoate => 3-Methyl-2-oxobutanoic acid. (R)-2,3-Dihydroxy-3-methylbutanoate <=> 3-Methyl-2-oxobutanoic acid + H2O (R04441, EC 4.2.1.9). Catalysed by dihydroxy-acid dehydratase: ilvD (AADG42_12035).
5. 3-Methyl-2-oxobutanoic acid <=> L-Valine. L-Valine + 2-Oxoglutarate <=> 3-Methyl-2-oxobutanoic acid + L-Glutamate (R01214, EC 2.6.1.42). Catalysed by branched-chain amino acid aminotransferase: AADG42_03050, AADG42_11170, AADG42_11975.
6. New starting compound: 2-Oxobutanoate => (S)-2-Aceto-2-hydroxybutanoate. Pyruvate + 2-Oxobutanoate <=> (S)-2-Aceto-2-hydroxybutanoate + CO2 (R08648, EC 2.2.1.6). Catalysed by acetolactate synthase I/II/III large subunit: AADG42_06510, AADG42_07980, AADG42_12025; acetolactate synthase I/III small subunit: ilvN.
7. (S)-2-Aceto-2-hydroxybutanoate <=> (R)-3-Hydroxy-3-methyl-2-oxopentanoate (R05069, EC 1.1.1.86). Catalysed by ketol-acid reductoisomerase: ilvC.
8. (R)-3-Hydroxy-3-methyl-2-oxopentanoate => (R)-2,3-Dihydroxy-3-methylpentanoate. (R)-2,3-Dihydroxy-3-methylpentanoate + NADP+ <=> (R)-3-Hydroxy-3-methyl-2-oxopentanoate + NADPH + H+ (R05068, EC 1.1.1.86). Catalysed by ketol-acid reductoisomerase: ilvC.
9. (R)-2,3-Dihydroxy-3-methylpentanoate => (S)-3-Methyl-2-oxopentanoic acid. (R)-2,3-Dihydroxy-3-methylpentanoate <=> (S)-3-Methyl-2-oxopentanoic acid + H2O (R05070, EC 4.2.1.9). Catalysed by dihydroxy-acid dehydratase: ilvD.
10. (S)-3-Methyl-2-oxopentanoic acid <=> L-Isoleucine. L-Isoleucine + 2-Oxoglutarate <=> (S)-3-Methyl-2-oxopentanoic acid + L-Glutamate (R02199, EC 2.6.1.42). Catalysed by branched-chain amino acid aminotransferase: AADG42_03050, AADG42_11170, AADG42_11975.

[Citrate cycle, first carbon oxidation, oxaloacetate => 2-oxoglutarate (module M00010, complete in this genome)]
1. Oxaloacetate + Acetyl-CoA => Citrate. Citrate + CoA <=> Acetyl-CoA + H2O + Oxaloacetate (R00351, EC 2.3.3.1). Catalysed by citrate synthase: AADG42_16420.
2. Citrate => Isocitrate. Citrate <=> cis-Aconitate + H2O (R01325, EC 4.2.1.3). Catalysed by aconitate hydratase A / 2-methylisocitrate dehydratase: AADG42_11390. Then: Isocitrate <=> cis-Aconitate + H2O (R01900, EC 4.2.1.3). Catalysed by aconitate hydratase A / 2-methylisocitrate dehydratase: AADG42_11390. Alternatively: Citrate <=> Isocitrate (R01324, EC 4.2.1.3). Catalysed by aconitate hydratase A / 2-methylisocitrate dehydratase: AADG42_11390.
3. Isocitrate => 2-Oxoglutarate. Isocitrate + NADP+ <=> Oxalosuccinate + NADPH + H+ (R01899, EC 1.1.1.42). Catalysed by isocitrate dehydrogenase: AADG42_14595. Then: Oxalosuccinate <=> 2-Oxoglutarate + CO2 (R00268, EC 1.1.1.42). Catalysed by isocitrate dehydrogenase: AADG42_14595. Alternatively: Isocitrate + NADP+ <=> 2-Oxoglutarate + CO2 + NADPH + H+ (R00267, EC 1.1.1.42). Catalysed by isocitrate dehydrogenase: AADG42_14595.

[Ornithine biosynthesis, glutamate => ornithine (module M00028, complete in this genome)]
1. L-Glutamate => N-Acetyl-L-glutamate. Acetyl-CoA + L-Glutamate <=> CoA + N-Acetyl-L-glutamate (R00259, EC 2.3.1.1). Catalysed by glutamate N-acetyltransferase / amino-acid N-acetyltransferase: argJ (AADG42_12255); amino-acid N-acetyltransferase: argA (AADG42_17175).
2. N-Acetyl-L-glutamate => N-Acetyl-L-glutamate 5-phosphate. ATP + N-Acetyl-L-glutamate <=> ADP + N-Acetyl-L-glutamate 5-phosphate (R02649, EC 2.7.2.8). Catalysed by acetylglutamate kinase: argB (AADG42_12250).
3. N-Acetyl-L-glutamate 5-phosphate => N-Acetyl-L-glutamate 5-semialdehyde. N-Acetyl-L-glutamate 5-semialdehyde + Orthophosphate + NADP+ <=> N-Acetyl-L-glutamate 5-phosphate + NADPH + H+ (R03443, EC 1.2.1.38). Catalysed by N-acetyl-gamma-glutamyl-phosphate reductase: argC (AADG42_12260).
4. N-Acetyl-L-glutamate 5-semialdehyde => N-Acetylornithine. N-Acetylornithine + 2-Oxoglutarate <=> N-Acetyl-L-glutamate 5-semialdehyde + L-Glutamate (R02283, EC 2.6.1.11). Catalysed by acetylornithine/N-succinyldiaminopimelate aminotransferase: AADG42_12245.
5. N-Acetylornithine => L-Ornithine. N-Acetylornithine + H2O <=> Acetate + L-Ornithine (R00669, EC 3.5.1.16). Catalysed by acetylornithine deacetylase: argE (AADG42_17770). Alternatively: N-Acetylornithine + L-Glutamate <=> L-Ornithine + N-Acetyl-L-glutamate (R02282, EC 2.3.1.35). Catalysed by glutamate N-acetyltransferase / amino-acid N-acetyltransferase: argJ.

[Leucine biosynthesis, 2-oxoisovalerate => 2-oxoisocaproate (module M00432, complete in this genome)]
1. 3-Methyl-2-oxobutanoic acid + Acetyl-CoA => alpha-Isopropylmalate. alpha-Isopropylmalate + CoA <=> Acetyl-CoA + 3-Methyl-2-oxobutanoic acid + H2O (R01213, EC 2.3.3.13). Catalysed by 2-isopropylmalate synthase: leuA (AADG42_07370), cimA (AADG42_11970).
2. alpha-Isopropylmalate => (2R,3S)-3-Isopropylmalate. alpha-Isopropylmalate <=> 2-Isopropylmaleate + H2O (R03968, EC 4.2.1.33). Catalysed by 3-isopropylmalate/(R)-2-methylmalate dehydratase large subunit: leuC (AADG42_11915); 3-isopropylmalate/(R)-2-methylmalate dehydratase small subunit: leuD (AADG42_11910). Then: (2R,3S)-3-Isopropylmalate <=> 2-Isopropylmaleate + H2O (R04001, EC 4.2.1.33). Catalysed by 3-isopropylmalate/(R)-2-methylmalate dehydratase large subunit: leuC; 3-isopropylmalate/(R)-2-methylmalate dehydratase small subunit: leuD.
3. (2R,3S)-3-Isopropylmalate => 4-Methyl-2-oxopentanoate. (2R,3S)-3-Isopropylmalate + NAD+ <=> (2S)-2-Isopropyl-3-oxosuccinate + NADH + H+ (R04426, EC 1.1.1.85). Catalysed by 3-isopropylmalate dehydrogenase: AADG42_11995. Then: 4-Methyl-2-oxopentanoate + CO2 <=> (2S)-2-Isopropyl-3-oxosuccinate (R01652). Non-enzymatic.

[Pyruvate oxidation, pyruvate => acetyl-CoA (module M00307, complete in this genome)]
1. Pyruvate + Thiamin diphosphate => 2-(alpha-Hydroxyethyl)thiamine diphosphate. Pyruvate + Thiamin diphosphate <=> 2-(alpha-Hydroxyethyl)thiamine diphosphate + CO2 (R00014, EC 1.2.4.1, 2.2.1.6). Catalysed by pyruvate dehydrogenase E1 component: aceE (AADG42_12990); acetolactate synthase I/II/III large subunit: AADG42_06510, AADG42_07980, AADG42_12025; acetolactate synthase I/III small subunit: ilvN.
2. 2-(alpha-Hydroxyethyl)thiamine diphosphate + Enzyme N6-(lipoyl)lysine <=> [Dihydrolipoyllysine-residue acetyltransferase] S-acetyldihydrolipoyllysine + Thiamin diphosphate (R03270, EC 1.2.4.1). Catalysed by pyruvate dehydrogenase E1 component: aceE.
3. [Dihydrolipoyllysine-residue acetyltransferase] S-acetyldihydrolipoyllysine => Acetyl-CoA + Enzyme N6-(dihydrolipoyl)lysine. Acetyl-CoA + Enzyme N6-(dihydrolipoyl)lysine <=> CoA + [Dihydrolipoyllysine-residue acetyltransferase] S-acetyldihydrolipoyllysine (R02569, EC 2.3.1.12). Catalysed by pyruvate dehydrogenase E2 component (dihydrolipoyllysine-residue acetyltransferase): sucB (AADG42_14160), sucB (AADG42_16040).
Alternative to steps 1-3: Pyruvate => Acetyl-CoA. Pyruvate + CoA + NAD+ <=> Acetyl-CoA + CO2 + NADH + H+ (R00209, EC 1.2.1.104). Catalysed by pyruvate dehydrogenase E1 component: aceE; dihydrolipoyl dehydrogenase: lpdA (AADG42_10385), lpdA (AADG42_16035); pyruvate dehydrogenase E2 component (dihydrolipoyllysine-residue acetyltransferase): sucB. Alternatively: 2 Reduced ferredoxin + Acetyl-CoA + CO2 + 2 H+ <=> 2 Oxidized ferredoxin + Pyruvate + CoA (R01196, EC 1.2.7.1, 1.2.7.11). Catalysed by 2-oxoglutarate/2-oxoacid ferredoxin oxidoreductase subunit alpha: AADG42_16850; 2-oxoglutarate/2-oxoacid ferredoxin oxidoreductase subunit beta: AADG42_16855; pyruvate-ferredoxin/flavodoxin oxidoreductase: nifJ (AADG42_05435). Alternatively: Pyruvate + CoA + Oxidized flavodoxin <=> Acetyl-CoA + CO2 + Reduced flavodoxin (R10866, EC 1.2.8.1). Catalysed by pyruvate-ferredoxin/flavodoxin oxidoreductase: nifJ.
4. Enzyme N6-(dihydrolipoyl)lysine => Enzyme N6-(lipoyl)lysine. Enzyme N6-(dihydrolipoyl)lysine + NAD+ <=> Enzyme N6-(lipoyl)lysine + NADH + H+ (R07618, EC 1.8.1.4). Catalysed by dihydrolipoyl dehydrogenase: lpdA.

[Isoleucine biosynthesis, pyruvate => 2-oxobutanoate (module M00535, partly present)]
1. Pyruvate => (R)-2-Methylmalate. Reaction R07399. No gene is listed for this step.
2. (R)-2-Methylmalate => 2-Methylmaleate. (R)-2-Methylmalate <=> 2-Methylmaleate + H2O (R03896, EC 4.2.1.35). Catalysed by 3-isopropylmalate/(R)-2-methylmalate dehydratase large subunit: leuC; 3-isopropylmalate/(R)-2-methylmalate dehydratase small subunit: leuD.
3. 2-Methylmaleate => D-erythro-3-Methylmalate. 2-Methylmaleate + H2O <=> D-erythro-3-Methylmalate (R03898, EC 4.2.1.35). Catalysed by 3-isopropylmalate/(R)-2-methylmalate dehydratase large subunit: leuC; 3-isopropylmalate/(R)-2-methylmalate dehydratase small subunit: leuD.
4. D-erythro-3-Methylmalate => 2-Oxobutanoate. 2-Oxobutanoate + CO2 + NADH + H+ <=> D-erythro-3-Methylmalate + NAD+ (R00994, EC 1.1.1.85). Catalysed by 3-isopropylmalate dehydrogenase: AADG42_11995.

[Further reactions]
L-Aspartate => 4-Phospho-L-aspartate. ATP + L-Aspartate <=> ADP + 4-Phospho-L-aspartate (R00480, EC 2.7.2.4). Catalysed by aspartate kinase: AADG42_04310.
4-Phospho-L-aspartate => L-Aspartate 4-semialdehyde. L-Aspartate 4-semialdehyde + Orthophosphate + NADP+ <=> 4-Phospho-L-aspartate + NADPH + H+ (R02291, EC 1.2.1.11). Catalysed by aspartate-semialdehyde dehydrogenase: AADG42_04995.
2-Oxoglutarate <=> L-Glutamate. L-Alanine + 2-Oxoglutarate <=> Pyruvate + L-Glutamate (R00258, EC 2.6.1.2). Catalysed by alanine-synthesizing transaminase: AADG42_00220.
2-Oxoglutarate => Succinyl-CoA. 2 Reduced ferredoxin + Succinyl-CoA + CO2 + 2 H+ <=> 2 Oxidized ferredoxin + 2-Oxoglutarate + CoA (R01197, EC 1.2.7.11, 1.2.7.3). Catalysed by 2-oxoglutarate/2-oxoacid ferredoxin oxidoreductase subunit alpha: AADG42_16850; 2-oxoglutarate/2-oxoacid ferredoxin oxidoreductase subunit beta: AADG42_16855.
2-Oxoglutarate => Succinyl-CoA. 2-Oxoglutarate + CoA + NAD+ <=> Succinyl-CoA + CO2 + NADH + H+ (R08549, EC 1.2.1.105). Catalysed by dihydrolipoyl dehydrogenase: lpdA; multifunctional 2-oxoglutarate metabolism enzyme: AADG42_08485.
2-Oxoadipate => Glutaryl-CoA. 2-Oxoadipate + CoA + NAD+ <=> Glutaryl-CoA + CO2 + NADH + H+ (R01933, EC 1.2.1.-). Catalysed by dihydrolipoyl dehydrogenase: lpdA.
3-Methyl-2-oxobutanoic acid => 2-Methylpropanoyl-CoA. 3-Methyl-2-oxobutanoic acid + CoA + NAD+ <=> 2-Methylpropanoyl-CoA + CO2 + NADH + H+ (R01210, EC 1.2.1.25). Catalysed by 2-oxoisovalerate dehydrogenase E1 component subunit alpha: AADG42_00100, AADG42_12930; 2-oxoisovalerate dehydrogenase E1 component subunit beta: AADG42_00105, AADG42_12925; dihydrolipoyl dehydrogenase: lpdA; 2-oxoisovalerate dehydrogenase E2 component (dihydrolipoyl transacylase): AADG42_00110, AADG42_12920.
2-Oxobutanoate <=> (S)-2-Aminobutanoate. (S)-2-Aminobutanoate + 2-Oxoglutarate <=> 2-Oxobutanoate + L-Glutamate (R10991, EC 2.6.1.42). Catalysed by branched-chain amino acid aminotransferase: AADG42_03050, AADG42_11170, AADG42_11975.
(S)-3-Methyl-2-oxopentanoic acid => (S)-2-Methylbutanoyl-CoA. (S)-3-Methyl-2-oxopentanoic acid + CoA + NAD+ <=> (S)-2-Methylbutanoyl-CoA + CO2 + NADH + H+ (R03171, EC 1.2.1.25). Catalysed by 2-oxoisovalerate dehydrogenase E1 component subunit alpha: AADG42_00100, AADG42_12930; 2-oxoisovalerate dehydrogenase E1 component subunit beta: AADG42_00105, AADG42_12925; dihydrolipoyl dehydrogenase: lpdA; 2-oxoisovalerate dehydrogenase E2 component (dihydrolipoyl transacylase): AADG42_00110, AADG42_12920.
alpha-Isopropylmalate => (2R,3S)-3-Isopropylmalate. (2R,3S)-3-Isopropylmalate <=> alpha-Isopropylmalate (R10170, EC 4.2.1.33). Catalysed by 3-isopropylmalate/(R)-2-methylmalate dehydratase large subunit: leuC; 3-isopropylmalate/(R)-2-methylmalate dehydratase small subunit: leuD.
(2R,3S)-3-Isopropylmalate => 4-Methyl-2-oxopentanoate. (2R,3S)-3-Isopropylmalate + NAD+ <=> 4-Methyl-2-oxopentanoate + CO2 + NADH + H+ (R10052, EC 1.1.1.85). Catalysed by 3-isopropylmalate dehydrogenase: AADG42_11995.
4-Methyl-2-oxopentanoate <=> L-Leucine. L-Leucine + 2-Oxoglutarate <=> 4-Methyl-2-oxopentanoate + L-Glutamate (R01090, EC 2.6.1.42). Catalysed by branched-chain amino acid aminotransferase: AADG42_03050, AADG42_11170, AADG42_11975.
4-Methyl-2-oxopentanoate => 3-Methylbutanoyl-CoA. 4-Methyl-2-oxopentanoate + CoA + NAD+ <=> 3-Methylbutanoyl-CoA + CO2 + NADH + H+ (R01651, EC 1.2.1.25). Catalysed by 2-oxoisovalerate dehydrogenase E1 component subunit alpha: AADG42_00100, AADG42_12930; 2-oxoisovalerate dehydrogenase E1 component subunit beta: AADG42_00105, AADG42_12925; dihydrolipoyl dehydrogenase: lpdA; 2-oxoisovalerate dehydrogenase E2 component (dihydrolipoyl transacylase): AADG42_00110, AADG42_12920.
2-(2'-Methylthio)ethylmalic acid <=> 3-(2'-Methylthio)ethylmalic acid (R08620, EC 4.2.1.170). Catalysed by 3-isopropylmalate/(R)-2-methylmalate dehydratase large subunit: leuC.
Links 2-Oxo-5-methylthiopentanoic acid and Homomethionine. 2-Oxo-5-methylthiopentanoic acid + L-Amino acid <=> Homomethionine + 2-Oxo acid (R08622, EC 2.6.1.-). Catalysed by branched-chain amino acid aminotransferase: AADG42_03050, AADG42_11170, AADG42_11975.
2-(3'-Methylthio)propylmalic acid <=> 3-(3'-Methylthio)propylmalic acid (R08624, EC 4.2.1.170). Catalysed by 3-isopropylmalate/(R)-2-methylmalate dehydratase large subunit: leuC.
Links 2-Oxo-6-methylthiohexanoic acid and Dihomomethionine. 2-Oxo-6-methylthiohexanoic acid + L-Amino acid <=> Dihomomethionine + 2-Oxo acid (R08626, EC 2.6.1.-). Catalysed by branched-chain amino acid aminotransferase: AADG42_03050, AADG42_11170, AADG42_11975.
2-(4'-Methylthio)butylmalic acid <=> 3-(4'-Methylthio)butylmalic acid (R08628, EC 4.2.1.170). Catalysed by 3-isopropylmalate/(R)-2-methylmalate dehydratase large subunit: leuC.
2-(5'-Methylthio)pentylmalic acid <=> 3-(5'-Methylthio)pentylmalic acid (R08634, EC 4.2.1.170). Catalysed by 3-isopropylmalate/(R)-2-methylmalate dehydratase large subunit: leuC.
2-(6'-Methylthio)hexylmalic acid <=> 3-(6'-Methylthio)hexylmalic acid (R08641, EC 4.2.1.170). Catalysed by 3-isopropylmalate/(R)-2-methylmalate dehydratase large subunit: leuC.
2-(7'-Methylthio)heptylmalic acid <=> 3-(7'-Methylthio)heptylmalic acid (R08645, EC 4.2.1.170). Catalysed by 3-isopropylmalate/(R)-2-methylmalate dehydratase large subunit: leuC.

[Modules complete in this genome]
Valine/isoleucine biosynthesis, pyruvate => valine / 2-oxobutanoate => isoleucine (M00019)
Ornithine biosynthesis, glutamate => ornithine (M00028)
Citrate cycle, first carbon oxidation, oxaloacetate => 2-oxoglutarate (M00010)
Citrate cycle, second carbon oxidation, 2-oxoglutarate => oxaloacetate (M00011)
Leucine biosynthesis, 2-oxoisovalerate => 2-oxoisocaproate (M00432)
Pyruvate oxidation, pyruvate => acetyl-CoA (M00307)
